One subsystem of bin_003 (David-Lee86/min-com-choc), a genome-scale metabolic model of an organism or community that the file does not name: 12 reactions and 13 genes.

1. 3-oxoacyl-[acyl-carrier-protein] synthase
   an acetyl-[acp] + a malonyl-[acp] + H+ => a soluble [acyl-carrier protein] + an acetoacetyl-[acp] + CO2  (cytosol)
   Genes: (bin_003_contig12_224016_224969_-) or (bin_003_contig12_274069_275226_-) or (bin_003_contig12_271643_272878_-) or (bin_003_contig12_220605_221846_-) or (bin_003_contig1_281872_283092_+) or (bin_003_contig6_24765_26027_+)

2. acetoacetyl-[acyl-carrier protein] reductase
   an acetoacetyl-[acp] + NADPH + H+ => a (3R)-3-hydroxybutanoyl-[acp] + NADP+  (cytosol)
   Genes: (bin_003_contig5_104292_105038_+) or (bin_003_contig12_272875_273606_-) or (bin_003_contig12_131584_132330_-) or (bin_003_contig12_222322_223056_-)

3. (3R)-3-hydroxybutanoyl-[acyl-carrier-protein] hydratase
   a (3R)-3-hydroxybutanoyl-[acp] => H2O + a (2E)-but-2-enoyl-[acp]  (cytosol)
   Genes: (bin_003_contig4_175200_175655_+) or (bin_003_contig12_333472_333990_+)

4. crotonyl-[acyl-carrier protein] reductase (NADP)
   a (2E)-but-2-enoyl-[acp] + NADPH + H+ => a butanoyl-[acp] + NADP+  (cytosol)
   Genes: bin_003_contig3_29324_30112_+

5. 3-oxo-hexanoyl-[acyl-carrier protein] synthase
   a butanoyl-[acp] + a malonyl-[acp] + H+ => a 3-oxohexanoyl-[acp] + CO2 + a soluble [acyl-carrier protein]  (cytosol)
   Genes: (bin_003_contig12_224016_224969_-) or (bin_003_contig12_274069_275226_-) or (bin_003_contig12_271643_272878_-) or (bin_003_contig12_220605_221846_-) or (bin_003_contig1_281872_283092_+) or (bin_003_contig6_24765_26027_+)

6. 3-hydroxyhexanoyl-[acyl-carrier protein] reductase
   a 3-oxohexanoyl-[acp] + NADPH + H+ => a (3R)-3-hydroxyhexanoyl-[acp] + NADP+  (cytosol)
   Genes: (bin_003_contig5_104292_105038_+) or (bin_003_contig12_272875_273606_-) or (bin_003_contig12_131584_132330_-) or (bin_003_contig12_222322_223056_-)

7. (3R)-3-Hydroxybutanoyl-[acyl-carrier-protein] hydro-lyase
   a (3R)-3-hydroxyhexanoyl-[acp] => a (2E)-hex-2-enoyl-[acp] + H2O  (cytosol)
   Genes: (bin_003_contig4_175200_175655_+) or (bin_003_contig12_333472_333990_+)

8. trans hex-2-enoyl-[acp] reductase
   a (2E)-hex-2-enoyl-[acp] + NADPH + H+ => a hexanoyl-[acp] + NADP+  (cytosol)
   Genes: bin_003_contig3_29324_30112_+

9. 3-oxo-octanoyl-[acyl-carrier protein] synthase
   a hexanoyl-[acp] + a malonyl-[acp] + H+ => a 3-oxooctanoyl-[acp] + CO2 + a soluble [acyl-carrier protein]  (cytosol)
   Genes: (bin_003_contig12_224016_224969_-) or (bin_003_contig12_274069_275226_-) or (bin_003_contig12_271643_272878_-) or (bin_003_contig12_220605_221846_-) or (bin_003_contig1_281872_283092_+) or (bin_003_contig6_24765_26027_+)

10. 3-oxo-octanoyl-[acyl-carrier protein] reductase
   a 3-oxooctanoyl-[acp] + NADPH + H+ => a (3R)-3-hydroxyoctanoyl-[acp] + NADP+  (cytosol)
   Genes: (bin_003_contig5_104292_105038_+) or (bin_003_contig12_272875_273606_-) or (bin_003_contig12_131584_132330_-) or (bin_003_contig12_222322_223056_-)

11. (3R)-3-hydroxyoctanoyl-[acyl-carrier protein] hydro-lyase (oct-2-enoyl-[acyl-carrier protein]-forming)
   a (3R)-3-hydroxyoctanoyl-[acp] => a (2E)-oct-2-enoyl-[acp] + H2O  (cytosol)
   Genes: (bin_003_contig4_175200_175655_+) or (bin_003_contig12_333472_333990_+)

12. trans oct-2-enoyl-[acyl-carrier protein] reductase
   a (2E)-oct-2-enoyl-[acp] + NADPH + H+ => an octanoyl-[acp] + NADP+  (cytosol)
   Genes: bin_003_contig3_29324_30112_+

Subsystem: octanoyl-[acyl-carrier protein] biosynthesis (mitochondria, yeast)